NAD metabolism in Shigella flexneri K 227
Subsystem of AGORA2 Shigella flexneri K 227, a genome-scale metabolic model of Shigella flexneri K 227, version 2.01. It holds 18 reactions and 17 genes.

1. L-aspartate oxidase (ASPO1), EC 1.4.3.16
   L-aspartate + H2O + O2 => Hydrogen peroxide + Ammonium + Oxaloacetate  (cytosol)
   Genes: SFK227_RS15340
   MetaNetX MNXR81763

2. L-aspartate oxidase (ASPO5), EC 1.4.3.16
   L-aspartate + Fumarate => H+ + Iminoaspartate + Succinate  (cytosol)

3. quinolinate synthase (QULNS), EC 4.1.99.-
   Dihydroxyacetone phosphate + Iminoaspartate => 2 H2O + phosphate + quinolinate(2-)  (cytosol)
   Genes: 766147.3.419.peg
   MetaNetX MNXR84092

4. Nicotinate-Nucleotide Diphosphorylase (Carboxylating) (NNDPR), EC 2.4.2.19
   2 H+ + 5-Phospho-alpha-D-ribose 1-diphosphate + quinolinate(2-) => CO2 + Nicotinate D-ribonucleotide + Diphosphate  (cytosol)
   Genes: 766147.3.110.peg
   Rhea 12736; KEGG R03348; MetaNetX MNXR101980

5. Nicotinate-Nucleotide Adenylyltransferase (NNATr), EC 2.7.7.1, 2.7.7.18
   ATP + H+ + Nicotinate D-ribonucleotide => Deamino-NAD+ + Diphosphate  (cytosol)
   Genes: 766147.3.839.peg
   Rhea 22863; KEGG R03005; MetaNetX MNXR101978

6. NAD synthase (nh3) (NADS1), EC 6.3.1.5, 6.3.5.1
   ATP + Deamino-NAD+ + Ammonium => AMP + H+ + NAD+ + Diphosphate  (cytosol)
   Genes: 766147.3.1806.peg
   Rhea 21191; KEGG R00189; MetaNetX MNXR101897

7. Nicotinate-nucleotide dimethylbenzimidazole phosphoribosyltransferase (NNDMBRT), EC 2.4.2.21
   5,6-Dimethylbenzimidazole + Nicotinate D-ribonucleotide => N1-(5-Phospho-alpha-D-ribosyl)-5,6-dimethylbenzimidazole + H+ + Nicotinate  (cytosol)
   Genes: SFK227_RS11605
   MetaNetX MNXR3837

8. NAPRTase (NAPRT), EC 2.4.2.11
   H+ + Nicotinate + 5-Phospho-alpha-D-ribose 1-diphosphate => Nicotinate D-ribonucleotide + Diphosphate  (cytosol)
   Genes: SFK227_RS05495
   MetaNetX MNXR101910

9. Nicotinate D-Ribonucleotide Phosphohydrolase (NT5C), EC 3.1.3.-, 3.1.3.5
   H2O + Nicotinate D-ribonucleotide => Nicotinate D-ribonucleoside + phosphate  (cytosol)
   Genes: SFK227_RS25895 or SFK227_RS25970
   Rhea 30938; KEGG R03346; MetaNetX MNXR102027

10. nucleotide phosphatase (NP1_r), EC 2.4.2.1
   H+ + Nicotinate + alpha-D-Ribose 1-phosphate <=> Nicotinate D-ribonucleoside + phosphate  (cytosol)
   Genes: SFK227_RS25525
   MetaNetX MNXR3856

11. L-aspartate oxidase (ASPO6), EC 1.4.3.16
   L-aspartate + O2 => Hydrogen peroxide + H+ + Iminoaspartate  (cytosol)
   Genes: 766147.3.3167.peg
   MetaNetX MNXR81767

12. NAD Kinase (NADK), EC 2.7.1.23
   ATP + NAD+ => ADP + H+ + NADP+  (cytosol)
   Genes: SFK227_RS16300
   Rhea 18632; KEGG R00104; MetaNetX MNXR101882

13. NAD kinase (dTTP) (NADK2), EC 2.7.1.23
   dTTP + NAD+ => dTDP + H+ + NADP+  (cytosol)
   Genes: SFK227_RS16300
   MetaNetX MNXR94325

14. nicotinamide-nucleotide adenylyltransferase (NMNAT), EC 2.7.7.1, 2.7.7.18
   ATP + H+ + NMN => NAD+ + Diphosphate  (cytosol)
   Genes: SFK227_RS25560
   Rhea 21363; KEGG R00137; MetaNetX MNXR95841

15. NMN phosphatase (NMNPH), EC 3.1.3.2
   ADP + H+ + NMN => ATP + N-Ribosylnicotinamide  (cytosol)
   Genes: SFK227_RS25560
   MetaNetX MNXR4644

16. Purine-Nucleoside Phosphorylase (PNP), EC 2.4.2.-, 2.4.2.1
   phosphate + N-Ribosylnicotinamide <=> H+ + Nicotinamide + alpha-D-Ribose 1-phosphate  (cytosol)
   Genes: SFK227_RS25525
   KEGG R02294; MetaNetX MNXR103048

17. nicotinamidase (NNAM), EC 3.5.1.19
   H2O + Nicotinamide => Nicotinate + Ammonium  (cytosol)
   Genes: SFK227_RS08595
   MetaNetX MNXR83458

18. NAD(P) transhydrogenase (B-specific) (THD1), EC 1.6.1.1
   NAD+ + NADPH <=> NADH + NADP+  (cytosol)
   Genes: SFK227_RS19760 or SFK227_RS09510 or SFK227_RS09515
   MetaNetX MNXR3771

Genes: SFK227_RS15340, 766147.3.3167.peg, SFK227_RS16300, 766147.3.1806.peg, SFK227_RS05495, SFK227_RS25560, SFK227_RS08595, 766147.3.839.peg, SFK227_RS11605, 766147.3.110.peg, SFK227_RS25525, SFK227_RS25895, SFK227_RS25970, 766147.3.419.peg, SFK227_RS19760, SFK227_RS09510, SFK227_RS09515